2015_11_23_fitted_model (marichards/methanococcus): Methanofuran Biosynthesis
Organism: an organism or community that the file does not name
7 reactions and 6 genes.

1. L-Tyrosine carboxylase, EC 4.1.1.25, 4.1.1.28
   H+ + L-Tyrosine → CO2 + Tyramine  (cytosol)
   Genes: mmp0131

2. Tyramine-glutamate ligase
   ATP + L-Glutamate + Tyramine → H+ + Phosphate + ADP + gamma-Glutamyl-tyramine[c0]  (cytosol)
   Genes: mmp0564

3. 5-(aminomethyl)-3-furanmethanol-pyrophosphate condensation
   gamma-Glutamyl-tyramine[c0] + 5-(aminomethyl)-3-furanmethanol-pyrophosphate[c0] → PPi + 4((4-(2-aminoethyl)phenoxy)methyl)-2-furanmethanamine[c0]  (cytosol)
   Genes: mmp0072

4. Methanofuran synthase
   3 L-Glutamate + H2 + 4((4-(2-aminoethyl)phenoxy)methyl)-2-furanmethanamine[c0] → 2 H2O + 2 NH3 + Methanofuran  (cytosol)

5. Tyramine-glutamate ligase
   Glycerone-phosphate + Glyceraldehyde3-phosphate → H+ + 2 H2O + Phosphate + 4-(hydroxymethyl)-2-furancarboxaldehyde-phosphate[c0]  (cytosol)
   Genes: mmp0708

6. 4-HCF-P:alanine aminotransferase
   L-Alanine + 4-(hydroxymethyl)-2-furancarboxaldehyde-phosphate[c0] → Pyruvate + 5-(aminomethyl)-3-furanmethanol-phosphate[c0]  (cytosol)
   Genes: mmp1072

7. 5-(aminomethyl)-3-furanmethanol-phosphate phosphorylase
   ATP + 5-(aminomethyl)-3-furanmethanol-phosphate[c0] → ADP + 5-(aminomethyl)-3-furanmethanol-pyrophosphate[c0]  (cytosol)
   Genes: mmp1399